PEPTIDOGLYCANSYN-PWY2 in an organism or community that the file does not name
Subsystem of SRR22360819_bin.20 (ParkinsonLab/Chicken_microbiome), a genome-scale metabolic model of an organism or community that the file does not name. It holds 5 reactions and 6 genes.

reaction | equation | compartment | EC | gene rule | PMID
rxn02284_c0: UDP-N-acetylmuramate:NADP+ oxidoreductase | H+ + NADH + UDP-N-acetylglucosamine enolpyruvate => NAD + UDP-MurNAc | cytosol | 1.3.1.98, 1.1.1.158 | k141_128585_1568_669 or k141_60220_4535_3633 or k141_69824_2726_3622 | -
rxn02286_c0: UDP-N-acetylmuramate:L-alanine ligase (ADP-forming) | ATP + L-Alanine + UDP-MurNAc => Phosphate + H+ + ADP + UDP-N-acetylmuramoyl-L-alanine | cytosol | 6.3.2.8 | k141_35160_355_1695 | -
rxn02008_c0: UDP-N-acetylmuramoyl-L-alanine:D-glutamate ligase(ADP-forming) | ATP + D-Glutamate + UDP-N-acetylmuramoyl-L-alanine => Phosphate + H+ + ADP + UDP-N-acetylmuramoyl-L-alanyl-D-glutamate | cytosol | 6.3.2.9 | k141_112230_3301_1934 | -
rxn02011_c0: UDP-N-acetylmuramoyl-L-alanyl-D-glutamate:(L)-meso-2,6-diaminoheptanedioate gamma-ligase (ADP-forming) | ATP + meso-2,6-Diaminopimelate + UDP-N-acetylmuramoyl-L-alanyl-D-glutamate => Phosphate + H+ + ADP + UDP-N-acetylmuramoyl-L-alanyl-D-gamma-glutamyl-meso-2-6-diaminopimelate | cytosol | 6.3.2.13 | k141_160566_3954_2509 | -
rxn02285_c0: UDP-N-acetylmuramate:NADP+ oxidoreductase | H+ + NADPH + UDP-N-acetylglucosamine enolpyruvate => NADP + UDP-MurNAc | cytosol | 1.3.1.98, 1.1.1.158 | k141_128585_1568_669 or k141_60220_4535_3633 or k141_69824_2726_3622 | -